Pseudomonas fluorescens PfO-1 (ModelSEED/ProjectNotebooks): Phenylalanine metabolism
Organism: Pseudomonas fluorescens
6 reactions and 8 genes.
The model file names no subsystems; reactions are grouped by the subsystem or pathway that their identifiers have in BiGG, VMH, KEGG or MetaCyc, so a group may be only a fragment of its pathway.

reaction | equation | compartment | EC | gene rule | PMID
2-phenylacetamide amidohydrolase | H2O + H+ + 2-Phenylacetamide <=> NH3 + PACT | cytosol | 3.5.1.4 | peg_5596 | -
(S)-3-hydroxyacyl-CoA:NAD+ oxidoreductase | (3S)-3-Hydroxyadipyl-CoA + NAD <=> NADH + H+ + 3-Oxoadipyl-CoA | cytosol | 1.1.1.157, 1.1.1.35 | peg_4642 | -
Succinyl-CoA:acetyl-CoA C-acyltransferase | Acetyl-CoA + Succinyl-CoA <=> CoA + 3-Oxoadipyl-CoA | cytosol | 2.3.1.-, 2.3.1.16, 2.3.1.174 | peg_593 | -
L-Phenylalanine,tetrahydrobiopterin:oxygen oxidoreductase | O2 + L-Phenylalanine + Tetrahydrobiopterin => L-Tyrosine + H2O + Dihydrobiopterin | cytosol | 1.14.16.1 | peg_1318 | -
L-Phenylalanine:2-oxoglutarate aminotransferase | 2-Oxoglutarate + L-Phenylalanine <=> Phenylpyruvate + L-Glutamate | cytosol | 2.6.1.1, 2.6.1.5, 2.6.1.57 | peg_929 and peg_3161 | -
Phenylpyruvate:oxygen oxidoreductase (hydroxylating,decarboxylating) | Phenylpyruvate + O2 => 2-Hydroxyphenylacetate + CO2 | cytosol | 1.13.11.27 | peg_5066 or peg_2748 | -

Genes: peg_5596, peg_5066, peg_2748, peg_4642, peg_593, peg_1318, peg_929, peg_3161